Protein modification in Homo sapiens
Subsystem of blankName (kaist-sbml/BtaSBML2964), a genome-scale metabolic model of Homo sapiens. It holds 8 reactions and 8 genes.

reaction | equation | compartment | EC | gene rule | PMID
protein-omega-N-(ADP-D-ribosyl)-L-arginine ADP-ribosylhydrolase | [protein]-omega-N-(ADP-D-ribosyl)-L-arginine + H2O => [protein]-L-arginine + ADP-ribose | cytosol | 3.2.2.19 | ADPRH | -
Protein arginine iminohydrolase | [protein]-L-arginine + H2O => [protein]-L-citrulline + NH4+ | cytosol | 3.5.3.15 | PADI2 or PADI3 or PADI1 or PADI4 or PADI6 | -
MAR09735 | [protein]-L-citrulline + H2O => [protein] + citrulline | cytosol | - | - | -
MAR07282 | [protein] + asparagine => [protein]-L-asparagine + H2O | cytosol | - | - | -
MAR07616 | [protein] + tyrosine => [protein]-L-tyrosine + H2O | cytosol | - | - | -
3'-Phosphoadenylylsulfate:protein-tyrosine O-sulfotransferase | [protein]-L-tyrosine + PAPS <=> [protein]-tyrosine-O-sulfate + H+ + PAP | cytosol | 2.8.2.20 | TPST2 or TPST1 | -
MAR07621 | [protein] + arginine => [protein]-L-arginine + H2O | cytosol | - | - | -
Nomega-(ADP-D-ribosyl)-L-arginine ADP-ribosylhydrolase | H2O + N(omega)-(ADP-D-ribosyl)-L-arginine => ADP-ribose + arginine | cytosol | 3.2.2.19 | ADPRH | -

Genes: TPST2, TPST1, PADI2, PADI3, PADI1, PADI4, PADI6, ADPRH